Microcystis_aeruginosa_TAIHU98_net_KBase_model (jackmeersman/ComputationalBiologyResearch): Lysine degradation
Organism: Microcystis aeruginosa TAIHU98
3 reactions and 5 genes.
The model file names no subsystems; reactions are grouped by the subsystem or pathway that their identifiers have in BiGG, VMH, KEGG or MetaCyc, so a group may be only a fragment of its pathway.

1. 6-Amino-2-oxohexanoate cyclation (rxn02916_c0)
   2-Oxo-6-aminocaproate => H2O + H+ + delta1-Piperideine-2-carboxylate  (cytosol_0)
   Genes: unknown gene

2. Butanoyl-CoA:(acceptor) 2,3-oxidoreductase (rxn00868_c0), EC 1.3.1.44, 1.3.8.1
   NADH + H+ + Crotonyl-CoA => NAD + Butyryl-CoA  (cytosol_0)
   Genes: kb|g.24499.CDS.4530 or kb|g.24499.CDS.4247 or kb|g.24499.CDS.1470 or kb|g.24499.CDS.3989

3. N2 D 1 carboxylethyl L lysine NADP oxidoreductase L lysine forming (rxn00314_c0), EC 1.5.1.16
   H2O + NADP + Lysopine <=> NADPH + Pyruvate + L-Lysine + H+  (cytosol_0)
   Genes: kb|g.24499.CDS.779